A KEGG organism pathway
Organism: Chlamydia trachomatis RC-L2/55 (Prokaryotes > Bacteria > Chlamydiota > Chlamydia)
Genes are placed on KEGG's reference pathway by orthology. The organism may not use every step.
Only part of this genome's gene assignments is listed here.

Reactions
- Sulfite => Hydrogen sulfide. Hydrogen sulfide + 3 NADP+ + 3 H2O <=> Sulfite + 3 NADPH + 3 H+ (R00858, EC 1.8.1.2). Catalysed by sulfite reductase (NADPH) flavoprotein alpha-component: CTRC55_02280.

The pathway described above: Sulfur cycle - Chlamydia trachomatis RC-L2/55
KEGG pathway ctrc01320
Class: Pathway map
